# Cardiolipin Biosynthesis CL(i-12:0/21:0/22:0/25:0) (SMP0253022)

Organism: Homo sapiens
Category: Metabolite Pathway / Metabolic

## Description
Cardiolipin (CL) is an important component of the inner mitochondrial membrane where it constitutes about 20% of the total lipid composition. It is essential for the optimal function of numerous enzymes that are involved in mitochondrial energy metabolism (Wikipedia). Cardiolipin biosynthesis occurs mainly in the mitochondria, but there also exists an alternative synthesis route for CDP-diacylglycerol that takes place in the endoplasmic reticulum. This second route may supplement this pathway. All membrane-localized enzymes are coloured dark green in the image. First, dihydroxyacetone phosphate (or glycerone phosphate) from glycolysis is used by the cytosolic enzyme glycerol-3-phosphate dehydrogenase [NAD(+)] to synthesize sn-glycerol 3-phosphate. Second, the mitochondrial outer membrane enzyme glycerol-3-phosphate acyltransferase esterifies an acyl-group to the sn-1 position of sn-glycerol 3-phosphate to form 1-acyl-sn-glycerol 3-phosphate (lysophosphatidic acid or LPA). Third, the enzyme 1-acyl-sn-glycerol-3-phosphate acyltransferase converts LPA into phosphatidic acid (PA or 1,2-diacyl-sn-glycerol 3-phosphate) by esterifying an acyl-group to the sn-2 position of the glycerol backbone. PA is then transferred to the inner mitochondrial membrane to continue cardiolipin synthesis. Fourth, magnesium-dependent phosphatidate cytidylyltransferase catalyzes the conversion of PA into CDP-diacylglycerol. Fifth, CDP-diacylglycerol--glycerol-3-phosphate 3-phosphatidyltransferase synthesizes phosphatidylglycerophosphate (PGP). Sixth, phosphatidylglycerophosphatase and protein-tyrosine phosphatase dephosphorylates PGP to form phosphatidylglycerol (PG). Last, cardiolipin synthase catalyzes the synthesis of cardiolipin by transferring a phosphatidyl group from a second CDP-diacylglycerol to PG. It requires a divalent metal cation cofactor.

## References
PMID 16678169, PMID 21173190, PMID 22409430, PMID 16460752, PMID 24549054, PMID 7772607, PMID 14702039, PMID 17974005